Biosynthesis of nucleotide sugars - Variovorax sp. EBFNA2
KEGG pathway vae01250
Organism: Variovorax sp. EBFNA2 (Prokaryotes > Bacteria > Betaproteobacteria > Variovorax)
The steps and any description are KEGG's general ones. This genome's genes are matched to them by orthology.
Only part of this genome's gene assignments is listed here.
Class: Pathway map

UDP-MurNAc biosynthesis, Fru-6P => UDP-MurNAc (module M00995, complete in this genome)
Step 1: D-Fructose 6-phosphate => D-Glucosamine 6-phosphate. L-Glutamine + D-Fructose 6-phosphate <=> L-Glutamate + D-Glucosamine 6-phosphate (R00768, EC 2.6.1.16). Catalysed by glutamine---fructose-6-phosphate transaminase (isomerizing): glmS (RZE79_04640).
Step 2: D-Glucosamine 6-phosphate => alpha-D-Glucosamine 1-phosphate. alpha-D-Glucosamine 1-phosphate <=> D-Glucosamine 6-phosphate (R02060, EC 5.4.2.10). Catalysed by phosphoglucosamine mutase: glmM (RZE79_14400).
Step 3: alpha-D-Glucosamine 1-phosphate => N-Acetyl-alpha-D-glucosamine 1-phosphate. Acetyl-CoA + alpha-D-Glucosamine 1-phosphate <=> CoA + N-Acetyl-alpha-D-glucosamine 1-phosphate (R05332, EC 2.3.1.157). Catalysed by bifunctional UDP-N-acetylglucosamine pyrophosphorylase / glucosamine-1-phosphate N-acetyltransferase: glmU (RZE79_04560).
Step 4: N-Acetyl-alpha-D-glucosamine 1-phosphate => UDP-N-acetyl-alpha-D-glucosamine. UTP + N-Acetyl-alpha-D-glucosamine 1-phosphate <=> Diphosphate + UDP-N-acetyl-alpha-D-glucosamine (R00416, EC 2.7.7.23). Catalysed by bifunctional UDP-N-acetylglucosamine pyrophosphorylase / glucosamine-1-phosphate N-acetyltransferase: glmU.
Step 5: UDP-N-acetyl-alpha-D-glucosamine => UDP-N-acetyl-3-(1-carboxyvinyl)-D-glucosamine. Reaction R00660.
Step 6: UDP-N-acetyl-3-(1-carboxyvinyl)-D-glucosamine => UDP-N-acetylmuramate. UDP-N-acetylmuramate + NAD+ <=> UDP-N-acetyl-3-(1-carboxyvinyl)-D-glucosamine + NADH + H+ (R03191, EC 1.3.1.98). Catalysed by UDP-N-acetylmuramate dehydrogenase: murB (RZE79_23010). Alternatively: UDP-N-acetylmuramate + NADP+ <=> UDP-N-acetyl-3-(1-carboxyvinyl)-D-glucosamine + NADPH + H+ (R03192, EC 1.3.1.98). Catalysed by UDP-N-acetylmuramate dehydrogenase: murB.

dTDP-L-Rha biosynthesis, Glc-1P => dTDP-L-Rha (module M00793, complete in this genome)
Step 1: D-Glucose 1-phosphate => dTDP-glucose. dTTP + D-Glucose 1-phosphate <=> Diphosphate + dTDP-glucose (R02328, EC 2.7.7.24). Catalysed by glucose-1-phosphate thymidylyltransferase: rfbA (RZE79_03450).
Step 2: dTDP-glucose => dTDP-4-oxo-6-deoxy-D-glucose. dTDP-glucose <=> dTDP-4-oxo-6-deoxy-D-glucose + H2O (R06513, EC 4.2.1.46). Catalysed by dTDP-glucose 4,6-dehydratase: rfbB (RZE79_03440).
Step 3: dTDP-4-oxo-6-deoxy-D-glucose <=> dTDP-4-dehydro-beta-L-rhamnose (R06514, EC 5.1.3.13). Catalysed by dTDP-4-dehydrorhamnose 3,5-epimerase: rfbC (RZE79_03455).
Step 4: dTDP-4-dehydro-beta-L-rhamnose => dTDP-L-rhamnose. dTDP-L-rhamnose + NADP+ <=> dTDP-4-dehydro-beta-L-rhamnose + NADPH + H+ (R02777, EC 1.1.1.133). Catalysed by dTDP-4-dehydrorhamnose reductase: rfbD (RZE79_03445).

CMP-KDO biosynthesis, ribulose-5P => CMP-KDO (module M00063, complete in this genome)
Step 1: D-Ribulose 5-phosphate => D-Arabinose 5-phosphate. Reaction R01530.
Step 2: D-Arabinose 5-phosphate => 3-Deoxy-D-manno-octulosonate 8-phosphate. 3-Deoxy-D-manno-octulosonate 8-phosphate + Orthophosphate <=> Phosphoenolpyruvate + D-Arabinose 5-phosphate + H2O (R03254, EC 2.5.1.55). Catalysed by 2-dehydro-3-deoxyphosphooctonate aldolase (KDO 8-P synthase): kdsA (RZE79_07315), kdsA (RZE79_11180).
Step 3: 3-Deoxy-D-manno-octulosonate 8-phosphate => 3-Deoxy-D-manno-octulosonate. Reaction R03350.
Step 4: 3-Deoxy-D-manno-octulosonate => CMP-3-deoxy-D-manno-octulosonate. CTP + 3-Deoxy-D-manno-octulosonate <=> Diphosphate + CMP-3-deoxy-D-manno-octulosonate (R03351, EC 2.7.7.38). Catalysed by 3-deoxy-manno-octulosonate cytidylyltransferase (CMP-KDO synthetase): kdsB (RZE79_14465).

UDP-Glc biosynthesis, Glc => UDP-Glc (module M00549, complete in this genome)
Step 1: alpha-D-Glucose => alpha-D-Glucose 6-phosphate. Reaction R01786 or R02189.
Step 2: alpha-D-Glucose 6-phosphate => D-Glucose 1-phosphate. D-Glucose 1-phosphate <=> alpha-D-Glucose 6-phosphate (R00959, EC 5.4.2.2). Catalysed by phosphoglucomutase: pgm (RZE79_15465).
Step 3: D-Glucose 1-phosphate => UDP-glucose. UTP + D-Glucose 1-phosphate <=> Diphosphate + UDP-glucose (R00289, EC 2.7.7.9). Catalysed by UTP--glucose-1-phosphate uridylyltransferase: galU (RZE79_24435).

UDP-MurNAc biosynthesis, anhMurNAc => UDP-MurNAc (module M00996, complete in this genome)
Step 1: 1,6-Anhydro-N-acetyl-beta-muramate => N-Acetylmuramic acid 6-phosphate. Reaction R12755.
Step 2: N-Acetylmuramic acid 6-phosphate => N-Acetylmuramate. N-Acetylmuramic acid 6-phosphate + H2O <=> N-Acetylmuramate + Orthophosphate (R11785, EC 3.1.3.105). Catalysed by N-acetyl-D-muramate 6-phosphate phosphatase: gph (RZE79_09260).
Step 3: N-Acetylmuramate => N-Acetylmuramic acid alpha-1-phosphate. Reaction R11024.
Step 4: N-Acetylmuramic acid alpha-1-phosphate => UDP-N-acetylmuramate. N-Acetylmuramic acid alpha-1-phosphate + UTP <=> UDP-N-acetylmuramate + Diphosphate (R11025, EC 2.7.7.99). Catalysed by N-acetyl-alpha-D-muramate 1-phosphate uridylyltransferase: RZE79_30200.

UDP-GalNAcA biosynthesis, UDP-GlcNAc => UDP-GalNAcA (module M01036, partly present)
Step 1: UDP-N-acetyl-alpha-D-glucosamine => UDP-N-acetyl-2-amino-2-deoxy-D-glucuronate. UDP-N-acetyl-alpha-D-glucosamine + 2 NAD+ + H2O <=> UDP-N-acetyl-2-amino-2-deoxy-D-glucuronate + 2 NADH + 2 H+ (R00421, EC 1.1.1.136). Catalysed by UDP-N-acetyl-D-glucosamine/UDP-N-acetyl-D-galactosamine dehydrogenase: tviB (RZE79_05590).
Step 2: UDP-N-acetyl-2-amino-2-deoxy-D-glucuronate <=> UDP-N-acetyl-D-galactosaminuronic acid. Reaction R08706.
Step 3: From the substrate of step 1: UDP-N-acetyl-alpha-D-glucosamine <=> UDP-N-acetyl-D-galactosamine. Reaction R00418.
Step 4: UDP-N-acetyl-D-galactosamine => UDP-N-acetyl-D-galactosaminuronic acid. UDP-N-acetyl-D-galactosamine + 2 NAD+ + H2O <=> UDP-N-acetyl-D-galactosaminuronic acid + 2 NADH + 2 H+ (R06894, EC 1.1.1.-). Catalysed by UDP-N-acetyl-D-glucosamine/UDP-N-acetyl-D-galactosamine dehydrogenase: tviB.

Further reactions
  D-glycero-beta-D-manno-Heptose 1,7-bisphosphate => D-glycero-beta-D-manno-Heptose 1-phosphate. D-glycero-beta-D-manno-Heptose 1,7-bisphosphate + H2O <=> D-glycero-beta-D-manno-Heptose 1-phosphate + Orthophosphate (R05647, EC 3.1.3.82). Catalysed by D-glycero-D-manno-heptose 1,7-bisphosphate phosphatase: gmhB (RZE79_27350).
  UDP-2,3-diacetamido-2,3-dideoxy-alpha-D-glucuronate <=> UDP-2,3-diacetamido-2,3-dideoxy-alpha-D-mannuronate (R09600, EC 5.1.3.23). Catalysed by UDP-GlcNAc3NAcA epimerase: wecB (RZE79_05630).
  GDP-mannose => GDP-4-dehydro-6-deoxy-D-mannose. GDP-mannose <=> GDP-4-dehydro-6-deoxy-D-mannose + H2O (R00888, EC 4.2.1.47). Catalysed by GDPmannose 4,6-dehydratase: gmd (RZE79_18860).
  D-glycero-alpha-D-manno-Heptose 1,7-bisphosphate => D-glycero-alpha-D-manno-Heptose 1-phosphate. D-glycero-alpha-D-manno-Heptose 1,7-bisphosphate + H2O <=> D-glycero-alpha-D-manno-Heptose 1-phosphate + Orthophosphate (R09771, EC 3.1.3.83). Catalysed by D-glycero-D-manno-heptose 1,7-bisphosphate phosphatase: gmhB.
  UDP-glucose <=> UDP-alpha-D-galactose (R00291, EC 5.1.3.2). Catalysed by UDP-glucose 4-epimerase: RZE79_03480.
  D-Glucose 1-phosphate => ADP-glucose. ATP + D-Glucose 1-phosphate <=> Diphosphate + ADP-glucose (R00948, EC 2.7.7.27). Catalysed by glucose-1-phosphate adenylyltransferase: glgC (RZE79_02300).
  alpha-D-Glucose 6-phosphate <=> D-Fructose 6-phosphate (R13199, EC 5.3.1.9). Catalysed by glucose-6-phosphate isomerase: pgi (RZE79_05075).

Modules complete in this genome
  CMP-KDO biosynthesis, ribulose-5P => CMP-KDO (M00063)
  UDP-Glc biosynthesis, Glc => UDP-Glc (M00549)
  dTDP-L-Rha biosynthesis, Glc-1P => dTDP-L-Rha (M00793)
  UDP-GlcNAc biosynthesis, prokaryotes, Fru-6P => UDP-GlcNAc (M00909)
  UDP-MurNAc biosynthesis, Fru-6P => UDP-MurNAc (M00995)
  UDP-ManNAc3NAcA biosynthesis, UDP-GlcNAc => UDP-ManNAc3NAcA (M01035)
  UDP-MurNAc biosynthesis, anhMurNAc => UDP-MurNAc (M00996)
